iCN718 strain model 470.1375: ALA transport
Organism: Acinetobacter baumannii strain 470.1375
3 reactions and 1 gene.

- L-Alanine [extracellular space] + ATP C10H12N5O13P3 [cytosol] + H2O [cytosol] => ADP C10H12N5O10P2 [cytosol] + L-Alanine [cytosol] + H+ [cytosol] + Phosphate [cytosol]. L-alanine transport via ABC system, no gene assigned.
- L-Alanine [extracellular space] + H+ [extracellular space] => L-Alanine [cytosol] + H+ [cytosol]. L alanine reversible transport via proton symport, no gene assigned.
- L-Alanine [extracellular space] + Sodium [extracellular space] => L-Alanine [cytosol] + Sodium [cytosol]. Alanine-Sodium symporter, encoded by ABAYE0689.